Organism: Homo sapiens
Category: Metabolic

Summary:
A triglyceride (TG, triacylglycerol, TAG, or triacylglyceride) is an ester derived from glycerol and three fatty acids. Triglycerides are the main constituents of body fat in humans and other animals, as well as vegetable fat. They are also present in the blood to enable the bidirectional transference of adipose fat and blood glucose from the liver, and are a major component of human skin oils. (Wikipedia) De novo biosynthesis of triglycerides is also known as the phosphatidic acid pathway, and it is mainly associated with the liver and adipose tissue. All membrane-localized enzymes are coloured dark green in the image. First, dihydroxyacetone phosphate (or glycerone phosphate) from glycolysis is used by the cytosolic enzyme glycerol-3-phosphate dehydrogenase [NAD(+)] to synthesize sn-glycerol 3-phosphate. Second, the mitochondrial outer membrane enzyme glycerol-3-phosphate acyltransferase esterifies an acyl-group to the sn-1 position of sn-glycerol 3-phosphate to form 1-acyl-sn-glycerol 3-phosphate (lysophosphatidic acid or LPA). The next three steps are localized to the endoplasmic reticulum membrane. The enzyme 1-acyl-sn-glycerol-3-phosphate acyltransferase converts LPA into phosphatidic acid (1,2-diacyl-sn-glycerol 3-phosphate) by esterifying an acyl-group to the sn-2 position of the glycerol backbone. Next, magnesium-dependent phosphatidate phosphatase catalyzes the conversion of phosphatidic acid into diacylglycerol. Last, the enzyme diacylglycerol O-acyltransferase synthesizes triacylglycerol from diacylglycerol and a fatty acyl-CoA.

Reactions:
1. NADH + Dihydroxyacetone phosphate + Hydrogen Ion => NAD + Glycerol 3-phosphate; enzyme: Glycerol-3-phosphate dehydrogenase [NAD(+)], cytoplasmic (GPD1)
2. Pentadecanoyl-CoA + Glycerol 3-phosphate => Coenzyme A + LPA(15:0/0:0); enzyme: Glycerol-3-phosphate acyltransferase 1, mitochondrial (GPAM)
3. Dihomo-gamma-Linolenoyl-CoA + LPA(15:0/0:0) => Coenzyme A + PA(15:0/20:3(8Z,11Z,14Z)); enzyme: 1-acyl-sn-glycerol-3-phosphate acyltransferase alpha (AGPAT1)
4. PA(15:0/20:3(8Z,11Z,14Z)) + Water => DG(15:0/20:3(8Z,11Z,14Z)/0:0) + Phosphate; enzyme: Phosphatidate phosphatase LPIN1 (LPIN1)
5. DG(15:0/20:3(8Z,11Z,14Z)/0:0) + Pentadecanoyl-CoA => Coenzyme A + TG(15:0/20:3(8Z,11Z,14Z)/15:0); enzyme: Diacylglycerol O-acyltransferase 1 (DGAT1)

Linked pathways:
Glycolysis via Dihydroxyacetone phosphate

Proteins:
Glycerol-3-phosphate acyltransferase 1, mitochondrial (GPAM, Q9HCL2); Glycerol-3-phosphate dehydrogenase [NAD(+)], cytoplasmic (GPD1, P21695); 1-acyl-sn-glycerol-3-phosphate acyltransferase alpha (AGPAT1, Q99943); Diacylglycerol O-acyltransferase 1 (DGAT1, O75907); Phosphatidate phosphatase LPIN1 (LPIN1, Q14693)

Metabolites:
Coenzyme A; DG(15:0/20:3(8Z,11Z,14Z)/0:0); Dihomo-gamma-Linolenoyl-CoA; Dihydroxyacetone phosphate; Glycerol 3-phosphate; Hydrogen Ion; LPA(15:0/0:0); NAD; NADH; PA(15:0/20:3(8Z,11Z,14Z)); Pentadecanoyl-CoA; Phosphate; TG(15:0/20:3(8Z,11Z,14Z)/15:0); Water

References:
PMID 18238778, PMID 21873652, PMID 16214399, PMID 8944226, PMID 24549054, PMID 7772607, PMID 14702039, PMID 17974005

Pathway: De Novo Triacylglycerol Biosynthesis TG(15:0/20:3(8Z,11Z,14Z)/15:0) (SMP0032678, PW033578)